# Cardiolipin Biosynthesis CL(18:2(9Z,12Z)/16:1(9Z)/18:2(9Z,11Z)/16:0) (SMP0217088)

Organism: Homo sapiens
Category: Metabolite Pathway / Metabolic

## Description
Cardiolipin (CL) is an important component of the inner mitochondrial membrane where it constitutes about 20% of the total lipid composition. It is essential for the optimal function of numerous enzymes that are involved in mitochondrial energy metabolism (Wikipedia). Cardiolipin biosynthesis occurs mainly in the mitochondria, but there also exists an alternative synthesis route for CDP-diacylglycerol that takes place in the endoplasmic reticulum. This second route may supplement this pathway. All membrane-localized enzymes are coloured dark green in the image. First, dihydroxyacetone phosphate (or glycerone phosphate) from glycolysis is used by the cytosolic enzyme glycerol-3-phosphate dehydrogenase [NAD(+)] to synthesize sn-glycerol 3-phosphate. Second, the mitochondrial outer membrane enzyme glycerol-3-phosphate acyltransferase esterifies an acyl-group to the sn-1 position of sn-glycerol 3-phosphate to form 1-acyl-sn-glycerol 3-phosphate (lysophosphatidic acid or LPA). Third, the enzyme 1-acyl-sn-glycerol-3-phosphate acyltransferase converts LPA into phosphatidic acid (PA or 1,2-diacyl-sn-glycerol 3-phosphate) by esterifying an acyl-group to the sn-2 position of the glycerol backbone. PA is then transferred to the inner mitochondrial membrane to continue cardiolipin synthesis. Fourth, magnesium-dependent phosphatidate cytidylyltransferase catalyzes the conversion of PA into CDP-diacylglycerol. Fifth, CDP-diacylglycerol--glycerol-3-phosphate 3-phosphatidyltransferase synthesizes phosphatidylglycerophosphate (PGP). Sixth, phosphatidylglycerophosphatase and protein-tyrosine phosphatase dephosphorylates PGP to form phosphatidylglycerol (PG). Last, cardiolipin synthase catalyzes the synthesis of cardiolipin by transferring a phosphatidyl group from a second CDP-diacylglycerol to PG. It requires a divalent metal cation cofactor.

## References
PMID 16678169, PMID 21173190, PMID 22409430, PMID 16460752, PMID 24549054, PMID 7772607, PMID 14702039, PMID 17974005